Path2Models BMID000000140856: Purine metabolism
Organism: Shewanella baltica (strain OS195)
94 reactions and 123 genes.
The model assigns no subsystems; reactions are grouped by the KEGG pathway of their KEGG reaction, so a group may be only a fragment of its pathway. Arrows are two-way because the pipeline did not curate directions.

reaction | equation | compartment | EC | gene rule | PMID
ATP:pyruvate 2-O-phosphotransferase | pyruvate + ATP ⇌ H(+) + ADP + phosphoenolpyruvate | intracellular | 2.7.1.40 | Sbal195_2173 or Sbal195_2493 or Sbal195_2601 or MetaCyc_GH6B_2235_MONOMER | -
GTP:pyruvate 2-O-phosphotransferase | H(+) + pyruvate + GTP ⇌ H(+) + GDP(2-) + phosphoenolpyruvate | intracellular | 2.7.1.40 | Sbal195_2173 or Sbal195_2493 | -
2'-Deoxyguanosine 5'-diphosphate:oxidized-thioredoxin 2'-oxidoreductase | thioredoxin + GDP(2-) ⇌ thioredoxin disulfide + H2O + dGDP | intracellular | 1.17.4.1 | Sbal195_2407 or Sbal195_2408 | -
ATP:dGMP phosphotransferase | dGDP + ADP ⇌ ATP + dGMP(2-) | intracellular | 2.7.4.12, 2.7.4.8 | Sbal195_0360 | -
2'-Deoxyguanosine 5'-monophosphate phosphohydrolase | H2O + dGMP(2-) ⇌ 2'-deoxyguanosine + phosphate | intracellular | 3.1.3.2, 3.1.3.31, 3.1.3.5, 3.1.3.6, 3.6.1.11 | Sbal195_2185 or Sbal195_2700 or Sbal195_3153 or Sbal195_3274 | -
Deoxyguanosine:orthophosphate ribosyltransferase | guanine + 2-deoxy-alpha-D-ribose 1-phosphate(2-) ⇌ 2'-deoxyguanosine + phosphate | intracellular | 2.4.2.1, 2.4.2.4 | Sbal195_1838 or Sbal195_3363 | -
dGTP triphosphohydrolase | H2O + dGTP(3-) ⇌ H(+) + triphosphate(4-) + 2'-deoxyguanosine | intracellular | 3.1.5.1 | Sbal195_2184 | -
ATP:deoxyguanosine 5'-phosphotransferase | H(+) + dGMP(2-) + ADP ⇌ ATP + 2'-deoxyguanosine | intracellular | 2.7.1.113, 2.7.1.74 | Sbal195_2185 or Sbal195_2700 or Sbal195_3153 or Sbal195_3274 | -
2'-Deoxyguanosine 5'-triphosphate diphosphohydrolase | H2O + dGTP(3-) ⇌ H(+) + diphosphate(3-) + dGMP(2-) | intracellular | 3.5.4.25, 3.6.1.-, 3.6.1.19, 3.6.1.23, 3.6.1.55, 3.6.1.56 | Sbal195_3188 | -
5-phosphoribosylamine:diphosphate phospho-alpha-D-ribosyltransferase (glutamate-amidating) | H2O + L-glutamine zwitterion + 5-phosphoribosyl diphosphate ⇌ diphosphate(3-) + 5-phosphonato-D-ribosylaminium(1-) + L-glutamate | intracellular | 2.4.2.14 | Sbal195_2832 or MetaCyc_GH6B_2919_MONOMER | -
Xanthosine-5'-phosphate:L-glutamine amido-ligase (AMP-forming) | H2O + 5'-xanthylate(2-) + ATP + L-glutamine zwitterion ⇌ 2 H(+) + diphosphate(3-) + GMP(3-) + AMP + L-glutamate | intracellular | 6.3.4.1, 6.3.5.2 | Sbal195_3141 or Sbal195_3609 or MetaCyc_GH6B_2122_MONOMER or MetaCyc_GH6B_3242_MONOMER or MetaCyc_GH6B_3732_MONOMER | -
5'-Phosphoribosylformylglycinamide:L-glutamine amido-ligase (ADP-forming) | H2O + ATP + L-glutamine zwitterion + N(2)-formyl-N(1)-(5-phospho-D-ribosyl)glycinamide(2-) ⇌ H(+) + 2-(Formamido)-N1-(5-prime-phosphoribosyl)acetamidine + ADP + L-glutamate + phosphate | intracellular | 6.3.5.3 | Sbal195_3138 or MetaCyc_GH6B_3239_MONOMER | -
2-(Formamido)-N1-(5-phosphoribosyl)acetamidine cyclo-ligase (ADP-forming) | H(+) + ATP + 2-(Formamido)-N1-(5-prime-phosphoribosyl)acetamidine ⇌ H(+) + 5-amino-1-(5-phosphonato-D-ribosyl)imidazol-3-ium + ADP + phosphate | intracellular | 6.3.3.1 | Sbal195_1773 or MetaCyc_GH6B_1817_MONOMER | -
5-amino-1-(5-phospho-D-ribosyl)imidazole:carbon-dioxide ligase (ADP-forming) | 2 H(+) + 5-carboxylatoamino-1-(5-O-phosphonato-D-ribosyl)imidazole(3-) + ADP + phosphate ⇌ ATP + 5-amino-1-(5-phosphonato-D-ribosyl)imidazol-3-ium + bicarbonate | intracellular | 6.3.4.18 | Sbal195_1136 or MetaCyc_GH6B_1171_MONOMER | -
1-(5-phospho-D-ribosyl)-5-amino-4-imidazolecarboxylate carboxy-lyase | 2 H(+) + 5-amino-1-(5-phosphonato-D-ribosyl)imidazole-4-carboxylate ⇌ CO(2) + 5-amino-1-(5-phosphonato-D-ribosyl)imidazol-3-ium | intracellular | 4.1.1.21 | MetaCyc_GH6B_1121_MONOMER or MetaCyc_GH6B_1172_MONOMER | -
ATP:carbamate phosphotransferase | 2 H(+) + carbamoyl phosphate(2-) + ADP ⇌ CO(2) + NH4(+) + ATP | intracellular | 2.7.2.2 | - | -
Deoxyadenosine aminohydrolase | H(+) + H2O + 2'-deoxyadenosine ⇌ NH4(+) + 2'-deoxyinosine | intracellular | 3.5.4.17, 3.5.4.4 | Sbal195_4494 or MetaCyc_GH6B_3572_MONOMER or MetaCyc_GH6B_4635_MONOMER | -
Deoxyinosine:orthophosphate ribosyltransferase | hypoxanthine + 2-deoxy-alpha-D-ribose 1-phosphate(2-) ⇌ phosphate + 2'-deoxyinosine | intracellular | 2.4.2.1, 2.4.2.4 | Sbal195_1838 or Sbal195_3363 | -
Adenosine aminohydrolase | H(+) + H2O + adenosine ⇌ NH4(+) + inosine | intracellular | 3.5.4.4 | Sbal195_4494 or MetaCyc_GH6B_3572_MONOMER or MetaCyc_GH6B_4635_MONOMER | -
ATP:inosine 5'-phosphotransferase | H(+) + IMP(2-) + ADP ⇌ ATP + inosine | intracellular | 2.7.1.73 | Sbal195_2659 or MetaCyc_GH6B_2728_MONOMER | -
Inosine 5'-monophosphate phosphohydrolase | inosine + phosphate ⇌ IMP(2-) + H2O | intracellular | 3.1.3.1, 3.1.3.31, 3.1.3.5 | Sbal195_2185 or Sbal195_2700 or Sbal195_3153 or Sbal195_3274 | -
IMP:L-aspartate ligase (GDP-forming) | H(+) + IMP(2-) + L-aspartate(1-) + GTP ⇌ 2 H(+) + GDP(2-) + N(6)-(1,2-dicarboxylatoethyl)-AMP(4-) + phosphate | intracellular | 6.3.4.4 | Sbal195_0735 or Sbal195_3331 or MetaCyc_GH6B_760_MONOMER or MetaCyc_GH6B_3444_MONOMER | -
N6-(1,2-dicarboxyethyl)AMP AMP-lyase (fumarate-forming) | AMP + fumarate(2-) ⇌ N(6)-(1,2-dicarboxylatoethyl)-AMP(4-) | intracellular | 4.3.2.2 | Sbal195_2593 or MetaCyc_GH6B_2661_MONOMER | -
ATP:GMP phosphotransferase | H(+) + GMP(3-) + ATP ⇌ GDP(2-) + ADP | intracellular | 2.7.4.8 | Sbal195_0360 or MetaCyc_GH6B_378_MONOMER | -
polyribonucleotide:phosphate guanylyltransferase | A 3'-phosphopolynucleotide + phosphate ⇌ GDP(2-) + A 3'-phosphopolynucleotide | intracellular | 2.7.7.8 | Sbal195_3412 | -
polyribonucleotide:phosphate adenylyltransferase | A 3'-phosphopolynucleotide + phosphate ⇌ A 3'-phosphopolynucleotide + ADP | intracellular | 2.7.7.8 | Sbal195_3412 | -
ATP:polynucleotide adenylyltransferase | ATP + A 3'-phosphopolynucleotide ⇌ diphosphate(3-) + A 3'-phosphopolynucleotide | intracellular | 2.7.7.19, 2.7.7.48, 2.7.7.6 | Sbal195_0193 or Sbal195_0194 or Sbal195_0224 or Sbal195_0359 | -
GTP:RNA guanylyltransferase (DNA-directed) | A 3'-phosphopolynucleotide + GTP ⇌ diphosphate(3-) + A 3'-phosphopolynucleotide | intracellular | 2.7.7.48, 2.7.7.6 | Sbal195_0193 or Sbal195_0194 or Sbal195_0224 or Sbal195_0359 | -
ATP diphosphate-lyase (cyclizing; 3',5'-cyclic-AMP-forming) | ATP ⇌ diphosphate(3-) + 3',5'-cyclic AMP(1-) | intracellular | 4.6.1.1 | Sbal195_0910 or Sbal195_1259 or Sbal195_4093 or MetaCyc_GH6B_939_MONOMER or MetaCyc_GH6B_947_MONOMER or MetaCyc_GH6B_4225_MONOMER | -
Deoxyadenosine 5'-triphosphate:DNA deoxynucleotidyltransferase (DNA-directed) | diphosphate(3-) + DNA ⇌ dATP + DNA | intracellular | 2.7.7.7 | Sbal195_0002 or Sbal195_1496 or Sbal195_2063 or Sbal195_2460 or Sbal195_2571 or Sbal195_2690 or Sbal195_2750 or Sbal195_3263 or Sbal195_3449 or Sbal195_4485 | -
2'-Deoxyadenosine 5'-triphosphate:oxydized-thioredoxin 2'-oxidoreductase | thioredoxin + ATP ⇌ thioredoxin disulfide + H2O + dATP | intracellular | 1.17.4.2 | Sbal195_1687 | -
ATP:dADP phosphotransferase | ATP + dADP ⇌ dATP + ADP | intracellular | 2.7.4.6 | Sbal195_2493 or Sbal195_2173 or MetaCyc_GH6B_2561_MONOMER | -
dATP:pyruvate 2-O-phosphotransferase | pyruvate + dATP ⇌ H(+) + dADP + phosphoenolpyruvate | intracellular | 2.7.1.40 | Sbal195_2173 or Sbal195_2493 | -
2'-Deoxyadenosine 5'-diphosphate:oxidized-thioredoxin 2'-oxidoreductase | thioredoxin + ADP ⇌ thioredoxin disulfide + H2O + dADP | intracellular | 1.17.4.1 | Sbal195_2407 or Sbal195_2408 or MetaCyc_GH6B_2475_MONOMER or MetaCyc_GH6B_2476_MONOMER | -
ATP:dAMP phosphotransferase | dADP + ADP ⇌ ATP + dAMP | intracellular | 2.7.4.11, 2.7.4.3 | Sbal195_2661 | -
2'-Deoxyadenosine 5'-monophosphate phosphohydrolase | H2O + dAMP ⇌ 2'-deoxyadenosine + phosphate | intracellular | 3.1.3.5 | Sbal195_2185 or Sbal195_2700 or Sbal195_3153 or Sbal195_3274 | -
Deoxyadenosine:orthophosphate ribosyltransferase | adenine + 2-deoxy-alpha-D-ribose 1-phosphate(2-) ⇌ 2'-deoxyadenosine + phosphate | intracellular | 2.4.2.1, 2.4.2.4 | Sbal195_1838 or Sbal195_3363 or MetaCyc_GH6B_1889_MONOMER or MetaCyc_GH6B_3332_MONOMER or MetaCyc_GH6B_3476_MONOMER | -
ATP:deoxyadenosine 5'-phosphotransferase | H(+) + dAMP + ADP ⇌ ATP + 2'-deoxyadenosine | intracellular | 2.7.1.74, 2.7.1.76 | Sbal195_2185 or Sbal195_2700 or Sbal195_3153 or Sbal195_3274 | -
2'-Deoxyguanosine 5'-triphosphate:oxydized-thioredoxin 2'-oxidoreductase | thioredoxin + GTP ⇌ thioredoxin disulfide + H2O + dGTP(3-) | intracellular | 1.17.4.2 | Sbal195_1687 | -
ATP:dGDP phosphotransferase | H(+) + ATP + dGDP ⇌ dGTP(3-) + ADP | intracellular | 2.7.4.6 | Sbal195_2493 or Sbal195_2173 or MetaCyc_GH6B_2561_MONOMER | -
Deoxyguanosine 5'-triphosphate:DNA deoxynucleotidyltransferase (DNA-directed) | diphosphate(3-) + DNA ⇌ dGTP(3-) + DNA | intracellular | 2.7.7.7 | Sbal195_0002 or Sbal195_1496 or Sbal195_2063 or Sbal195_2460 or Sbal195_2571 or Sbal195_2690 or Sbal195_2750 or Sbal195_3263 or Sbal195_3449 or Sbal195_4485 | -
dGTP:pyruvate 2-O-phosphotransferase | pyruvate + dGTP(3-) ⇌ H(+) + dGDP + phosphoenolpyruvate | intracellular | 2.7.1.40 | Sbal195_2173 or Sbal195_2493 | -
AMP:diphosphate phospho-D-ribosyltransferase | adenine + 5-phosphoribosyl diphosphate ⇌ diphosphate(3-) + AMP | intracellular | 2.4.2.7, 2.4.2.8 | Sbal195_2691 or MetaCyc_GH6B_2773_MONOMER | -
Xanthosine-5'-phosphate:ammonia ligase (AMP-forming) | 2 H(+) + diphosphate(3-) + GMP(3-) + AMP ⇌ NH4(+) + 5'-xanthylate(2-) + ATP | intracellular | 6.3.4.1, 6.3.5.2 | Sbal195_3141 or Sbal195_3609 or MetaCyc_GH6B_3242_MONOMER | -
Guanine aminohydrolase | H(+) + H2O + guanine ⇌ NH4(+) + 9H-xanthine | intracellular | 3.5.4.3 | - | -
Xanthosine:orthophosphate ribosyltransferase | 9H-xanthine + alpha-D-ribose 1-phosphate(2-) ⇌ xanthosine + phosphate | intracellular | 2.4.2.-, 2.4.2.1 | Sbal195_1838 or Sbal195_3363 or Sbal195_3227 or MetaCyc_GH6B_1889_MONOMER or MetaCyc_GH6B_3332_MONOMER or MetaCyc_GH6B_3476_MONOMER | -
Xanthosine 5'-phosphate phosphohydrolase | H2O + 5'-xanthylate(2-) ⇌ xanthosine + phosphate | intracellular | 3.1.3.5 | Sbal195_2185 or Sbal195_2700 or Sbal195_3153 or Sbal195_3274 | -
XMP:pyrophosphate phosphoribosyltransferase | 9H-xanthine + 5-phosphoribosyl diphosphate ⇌ diphosphate(3-) + 5'-xanthylate(2-) | intracellular | 2.4.2.22, 2.4.2.8 | Sbal195_3713 | -
IMP:diphosphate phospho-D-ribosyltransferase | hypoxanthine + 5-phosphoribosyl diphosphate ⇌ diphosphate(3-) + IMP(2-) | intracellular | 2.4.2.8 | Sbal195_3713 or MetaCyc_GH6B_3899_MONOMER or MetaCyc_GH6B_3836_MONOMER | -
IMP:NAD+ oxidoreductase | H(+) + NADH(2-) + 5'-xanthylate(2-) ⇌ IMP(2-) + H2O + NAD(+) | intracellular | 1.1.1.205 | Sbal195_3142 or MetaCyc_GH6B_3243_MONOMER | -
Inosine 5'-triphosphate pyrophosphohydrolase | H2O + ITP(3-) ⇌ H(+) + diphosphate(3-) + IMP(2-) | intracellular | 3.6.1.-, 3.6.1.19, 3.6.1.8 | Sbal195_3281 or Sbal195_3188 | -
IMP 1,2-hydrolase (decyclizing) | IMP(2-) + H2O ⇌ 5-formamido-1-(5-phospho-D-ribosyl)imidazole-4-carboxamide(2-) | intracellular | 2.1.2.3, 3.5.4.10 | Sbal195_4036 or MetaCyc_GH6B_4164_MONOMER | -
10-Formyltetrahydrofolate:5'-phosphoribosyl-5-amino-4-imidazolecarboxamide formyltransferase | 10-formyltetrahydrofolate(2-) + 5-amino-1-(5-phospho-D-ribosyl)imidazole-4-carboxamide(2-) ⇌ 5-formamido-1-(5-phospho-D-ribosyl)imidazole-4-carboxamide(2-) + (6S)-5,6,7,8-tetrahydrofolate | intracellular | 2.1.2.3 | Sbal195_4036 or Sbal195_1092 or Sbal195_1772 or Sbal195_3930 or MetaCyc_GH6B_4164_MONOMER | -
5-formaminoimidazole-4-carboxamide-1-beta-D-ribofuranosyl 5'-monophosphate synthetase | ATP + 5-amino-1-(5-phospho-D-ribosyl)imidazole-4-carboxamide(2-) + formate ⇌ 5-formamido-1-(5-phospho-D-ribosyl)imidazole-4-carboxamide(2-) + ADP + phosphate | intracellular | 6.3.4.- | Sbal195_4036 | -
10-Formyltetrahydrofolate:5'-phosphoribosylglycinamide formyltransferase | H(+) + N(2)-formyl-N(1)-(5-phospho-D-ribosyl)glycinamide(2-) + (6S)-5,6,7,8-tetrahydrofolate ⇌ 10-formyltetrahydrofolate(2-) + N(1)-(5-phospho-D-ribosyl)glycinamide(1-) | intracellular | 2.1.2.2 | Sbal195_1092 or Sbal195_1772 or Sbal195_3930 or Sbal195_4036 or MetaCyc_GH6B_1816_MONOMER | -
5-Phospho-D-ribosylamine:glycine ligase (ADP-forming) | H(+) + N(1)-(5-phospho-D-ribosyl)glycinamide(1-) + ADP + phosphate ⇌ glycine + ATP + 5-phosphonato-D-ribosylaminium(1-) | intracellular | 6.3.4.13 | Sbal195_4037 or MetaCyc_GH6B_4165_MONOMER | -
5'-Inosinate phosphoribohydrolase | hypoxanthine + D-ribose 5-phosphate ⇌ IMP(2-) + H2O | intracellular | 3.2.2.12 | Sbal195_3713 | -
GMP:diphosphate 5-phospho-alpha-D-ribosyltransferase | guanine + 5-phosphoribosyl diphosphate ⇌ diphosphate(3-) + GMP(3-) | intracellular | 2.4.2.22, 2.4.2.7, 2.4.2.8 | Sbal195_3713 or Sbal195_2691 or MetaCyc_GH6B_3899_MONOMER or MetaCyc_GH6B_3836_MONOMER | -
Guanosine 5'-monophosphate phosphohydrolase | guanosine + phosphate ⇌ GMP(3-) + H2O | intracellular | 3.1.3.1, 3.1.3.2, 3.1.3.25, 3.1.3.31, 3.1.3.5, 3.1.3.6, 3.6.1.11 | Sbal195_2185 or Sbal195_2700 or Sbal195_3153 or Sbal195_3274 | -
ATP:guanosine 5'-phosphotransferase | H(+) + GMP(3-) + ADP ⇌ ATP + guanosine | intracellular | 2.7.1.73 | Sbal195_2659 or MetaCyc_GH6B_2728_MONOMER | -
guanosine:phosphate alpha-D-ribosyltransferase | guanine + alpha-D-ribose 1-phosphate(2-) ⇌ guanosine + phosphate | intracellular | 2.4.2.1, 2.4.2.15 | Sbal195_1838 or Sbal195_3363 | -
GTP diphosphohydrolase (diphosphate-forming) | H2O + GTP ⇌ H(+) + diphosphate(3-) + GMP(3-) | intracellular | 3.5.4.25, 3.6.1.19, 3.6.1.55, 3.6.1.8, 3.6.1.9 | Sbal195_3281 or Sbal195_3188 | -
ATP:sulfate adenylyltransferase | H(+) + ATP + sulfate ⇌ diphosphate(3-) + adenosine 5'-phosphosulfate | intracellular | 2.7.7.4 | Sbal195_0962 or Sbal195_0963 or MetaCyc_GH6B_991_MONOMER or MetaCyc_GH6B_992_MONOMER | -
ATP:adenylylsulfate 3'-phosphotransferase | H(+) + 3'-phosphoadenosine-5'-phosphosulfate + ADP ⇌ adenosine 5'-phosphosulfate + ATP | intracellular | 2.7.1.25 | Sbal195_0965 or Sbal195_0172 or Sbal195_1505 or MetaCyc_GH6B_994_MONOMER | -
XTP pyrophosphohydrolase | H(+) + diphosphate(3-) + 5'-xanthylate(2-) ⇌ XTP(3-) + H2O | intracellular | 3.6.1.-, 3.6.1.19 | Sbal195_3188 | -
ATP diphosphohydrolase (diphosphate-forming) | H2O + ATP ⇌ H(+) + diphosphate(3-) + AMP | intracellular | 3.6.1.8, 6.5.1.1, 6.5.1.3 | Sbal195_3281 | -
2'-Deoxyinosine-5'-triphosphate pyrophosphohydrolase | dITP + H2O ⇌ H(+) + diphosphate(3-) + dIMP | intracellular | 3.6.1.-, 3.6.1.19 | Sbal195_3188 | -
GTP diphosphate-lyase (cyclizing; 3',5'-cyclic-GMP-forming) | diphosphate(3-) + 3',5'-cyclic GMP(1-) ⇌ GTP | intracellular | 4.6.1.1, 4.6.1.2 | Sbal195_0910 or Sbal195_1259 or Sbal195_4093 | -
1-(5'-Phosphoribosyl)-5-amino-4-imidazolecarboxamide:pyrophosphate phosphoribosyltransferase | 5-phosphoribosyl diphosphate + 5-amino-4-imidazolecarboxyamide ⇌ diphosphate(3-) + 5-amino-1-(5-phospho-D-ribosyl)imidazole-4-carboxamide(2-) | intracellular | 2.4.2.7 | Sbal195_2691 | -
1-(5'-Phosphoribosyl)-5-amino-4-(N-succinocarboxamide)-imidazole AMP-lyase | (2S)-2-[5-amino-1-(5-O-phosphonato-beta-D-ribosyl)imidazole-4-carboxamido]succinate ⇌ 5-amino-1-(5-phospho-D-ribosyl)imidazole-4-carboxamide(2-) + fumarate(2-) | intracellular | 4.3.2.2 | Sbal195_2593 or MetaCyc_GH6B_2661_MONOMER | -
guanosine-3',5'-bis(diphosphate) 3'-diphosphohydrolase | H(+) + guanosine 3',5'-bis(diphosphate) + H2O ⇌ diphosphate(3-) + GDP(2-) | intracellular | 3.1.7.2 | MetaCyc_GH6B_376_MONOMER | -
ATP:GDP phosphotransferase | H(+) + GTP + ADP ⇌ ATP + GDP(2-) | intracellular | 2.7.4.6, 2.7.4.8 | Sbal195_2493 or Sbal195_2173 | -
GTP phosphohydrolase | H(+) + H2O + GTP ⇌ H(+) + GDP(2-) + phosphate | intracellular | 3.6.1.15, 3.6.1.3, 3.6.1.5, 3.6.5.-, 3.6.5.1, 3.6.5.2, 3.6.5.3, 3.6.5.4, 3.6.5.5, 3.6.5.6, 3.6.5.n1 | MetaCyc_GH6B_1100_MONOMER | -
inosine:phosphate alpha-D-ribosyltransferase | hypoxanthine + alpha-D-ribose 1-phosphate(2-) ⇌ inosine + phosphate | intracellular | 2.4.2.1, 2.4.2.15, 2.4.2.44 | Sbal195_1838 or Sbal195_3363 | -
ATP:D-ribose-5-phosphate diphosphotransferase | H(+) + AMP + 5-phosphoribosyl diphosphate ⇌ ATP + D-ribose 5-phosphate | intracellular | 2.7.6.1 | Sbal195_3741 or MetaCyc_GH6B_3864_MONOMER | -
D-Ribose 1,5-phosphomutase | alpha-D-ribose 1-phosphate(2-) ⇌ D-ribose 5-phosphate | intracellular | 5.4.2.2, 5.4.2.7 | Sbal195_3364 or Sbal195_2196 or MetaCyc_GH6B_3477_MONOMER | -
ADP-ribose ribophosphohydrolase | H2O + ADP-D-ribose ⇌ 2 H(+) + AMP + D-ribose 5-phosphate | intracellular | 3.6.1.-, 3.6.1.13, 3.6.1.21, 3.6.1.53 | Sbal195_0814 or Sbal195_0171 or MetaCyc_GH6B_176_MONOMER | -
1-(5-Phosphoribosyl)-5-amino-4-carboxyimidazole:L-aspartate ligase (ADP-forming) | H(+) + (2S)-2-[5-amino-1-(5-O-phosphonato-beta-D-ribosyl)imidazole-4-carboxamido]succinate + ADP + phosphate ⇌ ATP + L-aspartate(1-) + 5-amino-1-(5-phosphonato-D-ribosyl)imidazole-4-carboxylate | intracellular | 6.3.2.6 | Sbal195_0551 or MetaCyc_GH6B_576_MONOMER | -
5-carboxyamino-1-(5-phospho-D-ribosyl)imidazole carboxymutase | 5-amino-1-(5-phosphonato-D-ribosyl)imidazole-4-carboxylate ⇌ 5-carboxylatoamino-1-(5-O-phosphonato-D-ribosyl)imidazole(3-) | intracellular | 5.4.99.18 | Sbal195_1137 or MetaCyc_GH6B_1172_MONOMER | -
ATP:ADP phosphatransferase | ATP + ADP ⇌ ATP + ADP | intracellular | 2.4.2.12, 2.7.4.6, 3.6.4.10 | Sbal195_2493 or Sbal195_2173 | -
ATP:AMP phosphotransferase | AMP + ATP ⇌ 2 ADP | intracellular | 2.7.4.3 | Sbal195_2661 or MetaCyc_GH6B_2730_MONOMER | -
ATP:IDP phosphotransferase | H(+) + ATP + IDP ⇌ ITP(3-) + ADP | intracellular | 2.7.4.6 | Sbal195_2493 | -
guanosine 3'-diphosphate 5'-triphosphate 5'-phosphohydrolase | 2 H(+) + guanosine 3',5'-bis(diphosphate) + phosphate ⇌ H(+) + guanosine 3'-diphosphate 5'-triphosphate + H2O | intracellular | 3.6.1.11, 3.6.1.40 | Sbal195_1869 or Sbal195_4068 or MetaCyc_GH6B_1921_MONOMER or MetaCyc_GH6B_4200_MONOMER | -
ATP:GTP 3'-diphosphotransferase | H(+) + AMP + guanosine 3'-diphosphate 5'-triphosphate ⇌ ATP + GTP | intracellular | 2.7.6.5 | Sbal195_0358 or Sbal195_3289 or MetaCyc_GH6B_3402_MONOMER | -
P1,P4-bis(5'-adenosyl)-tetraphosphate nucleotidebisphosphohydrolase | 2 H(+) + 2 ADP ⇌ P(1),P(4)-bis(5'-adenosyl) tetraphosphate(4-) + H2O | intracellular | 3.6.1.41 | Sbal195_1077 or MetaCyc_GH6B_1106_MONOMER | -
2',3'-Cyclic GMP 3'-nucleotidohydrolase | H2O + 2',3'-cyclic GMP ⇌ H(+) + 3'-GMP | intracellular | 3.1.4.16 | Sbal195_2744 | -
2',3'-Cyclic AMP 3'-nucleotidohydrolase | H2O + 2',3'-cyclic AMP ⇌ H(+) + 3'-AMP | intracellular | 3.1.4.16 | Sbal195_2744 | -
ATP phosphohydrolase | H2O + ATP ⇌ H(+) + ADP + phosphate | intracellular | 3.6.3.6 | Sbal195_3281 or MetaCyc_GH6B_2152_MONOMER or MetaCyc_GH6B_2944_MONOMER or MetaCyc_GH6B_3539_MONOMER | -
ATP:dIDP phosphotransferase | dIDP + ATP ⇌ dITP + ADP | intracellular | 2.7.4.6 | Sbal195_2493 | -
ATP:adenosine 5'-phosphotransferase | H(+) + AMP + ADP ⇌ adenosine + ATP | intracellular | 2.7.1.20, 2.7.1.74 | Sbal195_2185 or Sbal195_2700 or Sbal195_3153 or Sbal195_3274 | -
Adenosine 5'-monophosphate phosphohydrolase | adenosine + phosphate ⇌ AMP + H2O | intracellular | 3.1.3.1, 3.1.3.2, 3.1.3.31, 3.1.3.5, 3.1.3.6, 3.6.1.11, 3.6.1.5, 3.6.1.9 | Sbal195_2185 or Sbal195_2700 or Sbal195_3153 or Sbal195_3274 | -
Adenosine:phosphate alpha-D-ribosyltransferase | adenosine + phosphate ⇌ adenine + alpha-D-ribose 1-phosphate(2-) | intracellular | 2.4.2.1, 2.4.2.28 | Sbal195_1838 or Sbal195_3363 or MetaCyc_GH6B_1889_MONOMER or MetaCyc_GH6B_3332_MONOMER or MetaCyc_GH6B_3476_MONOMER | -
Adenosine ribohydrolase | H2O + adenosine ⇌ adenine + beta-D-ribose | intracellular | 3.2.2.1, 3.2.2.7, 3.2.2.8 | Sbal195_1838 or Sbal195_3363 | -
nucleoside-triphosphate:AMP phosphotransferase | H(+) + ribonucleoside diphosphate + ADP ⇌ AMP + ribonucleoside triphosphate | intracellular | 2.7.4.10 | MetaCyc_GH6B_2730_MONOMER | -

Genes: Sbal195_2173, Sbal195_2493, Sbal195_2601, MetaCyc_GH6B_2235_MONOMER, Sbal195_3741, MetaCyc_GH6B_3864_MONOMER, Sbal195_3364, Sbal195_2196, MetaCyc_GH6B_3477_MONOMER, Sbal195_2407, Sbal195_2408, Sbal195_2832, MetaCyc_GH6B_2919_MONOMER, Sbal195_4037, MetaCyc_GH6B_4165_MONOMER, Sbal195_1092, Sbal195_1772, Sbal195_3930, Sbal195_4036, MetaCyc_GH6B_1816_MONOMER, Sbal195_1773, MetaCyc_GH6B_1817_MONOMER, MetaCyc_GH6B_4164_MONOMER, Sbal195_2593, MetaCyc_GH6B_2661_MONOMER, Sbal195_0551, MetaCyc_GH6B_576_MONOMER, Sbal195_3412, Sbal195_0910, Sbal195_1259, Sbal195_4093, MetaCyc_GH6B_939_MONOMER, MetaCyc_GH6B_947_MONOMER, MetaCyc_GH6B_4225_MONOMER, Sbal195_0193, Sbal195_0194, Sbal195_0224, Sbal195_0359, Sbal195_1687, Sbal195_0002, Sbal195_1496, Sbal195_2063, Sbal195_2460, Sbal195_2571, Sbal195_2690, Sbal195_2750, Sbal195_3263, Sbal195_3449, Sbal195_4485, MetaCyc_GH6B_2561_MONOMER, MetaCyc_GH6B_2475_MONOMER, MetaCyc_GH6B_2476_MONOMER, Sbal195_2661, MetaCyc_GH6B_2730_MONOMER, Sbal195_0735, Sbal195_3331, MetaCyc_GH6B_760_MONOMER, MetaCyc_GH6B_3444_MONOMER, Sbal195_2185, Sbal195_2700, Sbal195_3153, Sbal195_3274, Sbal195_2691, MetaCyc_GH6B_2773_MONOMER, Sbal195_4494, MetaCyc_GH6B_3572_MONOMER, MetaCyc_GH6B_4635_MONOMER, Sbal195_1838, Sbal195_3363, Sbal195_3227, MetaCyc_GH6B_1889_MONOMER, MetaCyc_GH6B_3332_MONOMER, MetaCyc_GH6B_3476_MONOMER, Sbal195_2659, MetaCyc_GH6B_2728_MONOMER, Sbal195_3142, MetaCyc_GH6B_3243_MONOMER, Sbal195_3141, Sbal195_3609, MetaCyc_GH6B_3242_MONOMER, MetaCyc_GH6B_2122_MONOMER, MetaCyc_GH6B_3732_MONOMER, Sbal195_3713, MetaCyc_GH6B_3899_MONOMER, MetaCyc_GH6B_3836_MONOMER, Sbal195_0360, MetaCyc_GH6B_378_MONOMER, Sbal195_1869, Sbal195_4068, MetaCyc_GH6B_1921_MONOMER, MetaCyc_GH6B_4200_MONOMER, Sbal195_0358, Sbal195_3289, MetaCyc_GH6B_3402_MONOMER, Sbal195_1077, MetaCyc_GH6B_1106_MONOMER, Sbal195_0962, Sbal195_0963, MetaCyc_GH6B_991_MONOMER, MetaCyc_GH6B_992_MONOMER, Sbal195_0965, Sbal195_0172, Sbal195_1505, MetaCyc_GH6B_994_MONOMER, Sbal195_3138, MetaCyc_GH6B_3239_MONOMER, Sbal195_3281, Sbal195_3188, Sbal195_2744, Sbal195_2184, MetaCyc_GH6B_2152_MONOMER, MetaCyc_GH6B_2944_MONOMER, MetaCyc_GH6B_3539_MONOMER, Sbal195_0814, Sbal195_0171, MetaCyc_GH6B_176_MONOMER, Sbal195_1136, MetaCyc_GH6B_1171_MONOMER, Sbal195_1137, MetaCyc_GH6B_1172_MONOMER, MetaCyc_GH6B_376_MONOMER, MetaCyc_GH6B_1100_MONOMER, MetaCyc_GH6B_1121_MONOMER